Fatty acid oxidation in Bacillus atrophaeus Detrick 1
Subsystem of AGORA2 Bacillus atrophaeus Detrick 1, a genome-scale metabolic model of Bacillus atrophaeus Detrick 1, version 2.01. It holds 15 reactions and 26 genes.

- Acetyl-CoA + Butanoyl-CoA <=> 3-Oxohexanoyl-CoA + Coenzyme A in the cytosol. acetyl-CoA C-acyltransferase (butanoyl-CoA) (r) (EC 2.3.1.16), encoded by BATRDET1_RS11610 or BATRDET1_RS14960 or (BATRDET1_RS14960 or AAHT65_RS02290 [WP_003327007.1] or WP_003325490.1).
- Acetyl-CoA + Hexanoyl-CoA (n-C6:0CoA) <=> 3-Oxooctanoyl-CoA + Coenzyme A in the cytosol. acetyl-CoA C-acyltransferase (hexanoyl-CoA) (r) (EC 2.3.1.16), encoded by BATRDET1_RS11610 or BATRDET1_RS14960.
- Acetyl-CoA + Octanoyl-CoA (n-C8:0CoA) <=> 3-Oxodecanoyl-CoA + Coenzyme A in the cytosol. acetyl-CoA C-acyltransferase (octanoyl-CoA) (r) (EC 2.3.1.16), encoded by BATRDET1_RS11610 or BATRDET1_RS14960.
- Acetyl-CoA + Decanoyl-CoA (n-C10:0CoA) <=> 3-Oxododecanoyl-CoA + Coenzyme A in the cytosol. acetyl-CoA C-acyltransferase (decanoyl-CoA) (r) (EC 2.3.1.16), encoded by BATRDET1_RS11610 or BATRDET1_RS14960.
- Acetyl-CoA + Dodecanoyl-CoA (n-C12:0CoA) <=> 3-Oxotetradecanoyl-CoA + Coenzyme A in the cytosol. acetyl-CoA C-acyltransferase (dodecanoyl-CoA) (r) (EC 2.3.1.16), encoded by BATRDET1_RS11610 or BATRDET1_RS14960.
- Acetyl-CoA + Tetradecanoyl-CoA (n-C14:0CoA) <=> 3-oxopalmitoyl-CoA(4-) + Coenzyme A in the cytosol. acetyl-CoA C-acyltransferase (tetradecanoyl-CoA) (r) (EC 2.3.1.16), encoded by BATRDET1_RS11610 or BATRDET1_RS14960.
- Water + O-Acylcarnitine <=> R total + L-Carnitine + proton in the cytosol. O-Acylcarnitine acylhydrolase, encoded by BATRDET1_RS06125.
- Acetyl-CoA + ATP + Bicarbonate => ADP + proton + Malonyl-CoA + hydrogenphosphate in the cytosol. Acetyl Coenzyme A Carboxylase (EC 6.4.1.2), encoded by WP_034718312.1.
- acyl carrier protein + Malonyl-CoA <=> Coenzyme A + Malonyl-[acyl-carrier protein] in the cytosol. Malonyl Coenzyme A-Acp Transacylase (EC 2.3.1.85), encoded by BATRDET1_RS08215 or BATRDET1_RS13695 or WP_003325992.1 or WP_003328979.1 or BATRDET1_RS08220 or WP_003328849.1 or BATRDET1_RS07615 or BATRDET1_RS08210.
- Malonate + Acetyl-ACP <=> Acetate + Malonyl-[acyl-carrier protein] in the cytosol. acetyl-[acyl-carrier-protein]: malonateS-[acyl-carrier-protein]transferase, encoded by AAHT65_RS00500 [WP_003325043.1].
- acyl carrier protein + Acetyl-CoA <=> Acetyl-ACP + Coenzyme A in the cytosol. Acetyl Coenzyme A Acp Transacylase (EC 2.3.1.38), encoded by (BATRDET1_RS04745 or BATRDET1_RS05285) and (BATRDET1_RS04210 or BATRDET1_RS05290).
- (S)-3-Hydroxyacyl-CoA + Nicotinamide adenine dinucleotide <=> 3-Oxoacyl-CoA + proton + Nicotinamide adenine dinucleotide - reduced in the cytosol. (3S)-3-Hydroxyacyl-CoA:NAD+ oxidoreductase, encoded by WP_003327006.1 or BATRDET1_RS14965.
- 3-Hydroxybutanoyl-CoA + Nicotinamide adenine dinucleotide phosphate <=> Acetoacetyl-CoA + 2 proton + Nicotinamide adenine dinucleotide phosphate - reduced in the cytosol. (S)-3-Hydroxybutanoyl-CoA:NADP+ oxidoreductase, encoded by WP_003325491.1 or BATRDET1_RS11605.
- Water + (9S,10S)-10-Hydroxy-9-(phosphonooxy)octadecanoate <=> (9S,10S)-9,10-Dihydroxyoctadecanoate + proton + hydrogenphosphate in the cytosol. (9S,10S)-10-hydroxy-9-(phosphonooxy)octadecanoate phosphohydrolase, encoded by WP_003325733.1.
- O2 + Palmitoyl-CoA (n-C16:0CoA) + All-trans-Retinol => Retinyl Palmitate + Coenzyme A + Water in the cytosol. Palmitoyl-CoA:retinol O-acyltransferase, encoded by pta [WP_003326463.1] or BATRDET1_RS02915.